Riboflavin metabolism in Cellulophaga algicola (strain DSM 14237 / IC166 / ACAM 630)
Subsystem of Path2Models BMID000000141668, a genome-scale metabolic model of Cellulophaga algicola (strain DSM 14237 / IC166 / ACAM 630). It holds 13 reactions and 16 genes.
The model assigns no subsystems; reactions are grouped by the KEGG pathway of their KEGG reaction, so a group may be only a fragment of its pathway. Arrows are two-way because the pipeline did not curate directions.

reaction | equation | compartment | EC | gene rule | PMID
MNXR15031_i: Hydroquinone:oxygen oxidoreductase | 2 H2O + 2 1,4-benzoquinone <=> 2 hydroquinone + dioxygen | intracellular | 1.14.18.1 | Celal_3121 | -
MNXR55426_i: ATP:FMN adenylyltransferase | H(+) + ATP + flavin mononucleotide <=> diphosphate(3-) + FAD | intracellular | 2.7.7.2 | Celal_1899 or MetaCyc_GHJ1_1923_MONOMER | -
MNXR2835_i: GTP 7,8-8,9-dihydrolase (diphosphate-forming) | 3 H2O + GTP <=> 2 H(+) + diphosphate(3-) + formate + 2,5-diamino-4-hydroxy-6-(5-phosphonatoribosylamino)pyrimidine(3-) | intracellular | 3.5.4.25 | Celal_3620 or MetaCyc_GHJ1_2792_MONOMER or MetaCyc_GHJ1_2793_MONOMER | -
MNXR1583_i: 2,5-Diamino-6-hydroxy-4-(5-phosphoribosylamino)-pyrimidine 2-aminohydrolase | H(+) + H2O + 2,5-diamino-4-hydroxy-6-(5-phosphonatoribosylamino)pyrimidine(3-) <=> NH4(+) + 5-amino-6-(5-phospho-D-ribosylamino)uracil | intracellular | 3.5.4.26 | Celal_4281 or MetaCyc_GHJ1_4341_MONOMER | -
MNXR745_i: 5-amino-6-(5-phosphoribitylamino)uracil:NADP+ 1'-oxidoreductase | H(+) + 5-amino-6-(5-phospho-D-ribosylamino)uracil + NADPH <=> 5-amino-6-(5-phospho-D-ribitylamino)uracil + NADP(+) | intracellular | 1.1.1.193 | Celal_4281 or MetaCyc_GHJ1_4341_MONOMER | -
MNXR4352_i: R07280 | 5-amino-6-(D-ribitylamino)uracil + phosphate <=> 5-amino-6-(5-phospho-D-ribitylamino)uracil + H2O | intracellular | 3.1.3.- | - | -
MNXR55424_i: FMNH2:NADP+ oxidoreductase | 2 H(+) + flavin mononucleotide + NADPH <=> FMNH2 + NADP(+) | intracellular | 1.5.1.-, 1.5.1.29, 1.5.1.38, 1.5.1.39 | MetaCyc_GHJ1_3694_MONOMER | -
MNXR55201_i: D-ribulose 5-phosphate formate-lyase (L-3,4-dihydroxybutan-2-one 4-phosphate-forming) | H(+) + 1-deoxy-L-glycero-tetrulose 4-phosphate + formate <=> D-ribulose 5-phosphate(2-) | intracellular | 4.1.99.12 | Celal_0158 or Celal_3620 or MetaCyc_GHJ1_162_MONOMER or MetaCyc_GHJ1_3678_MONOMER | -
MNXR55877_i: ATP:riboflavin 5'-phosphotransferase | H(+) + flavin mononucleotide + ADP <=> riboflavin + ATP | intracellular | 2.7.1.26 | Celal_1899 or MetaCyc_GHJ1_1923_MONOMER | -
MNXR4584_i: 6,7-Dimethyl-8-(1-D-ribityl)lumazine:6,7-dimethyl-8-(1-D-ribityl)lumazine 2,3-butanediyltransferase | H(+) + riboflavin + 5-amino-6-(D-ribitylamino)uracil <=> H(+) + 2 6,7-dimethyl-8-(1-D-ribityl)lumazine | intracellular | 2.5.1.9 | Celal_1344 or MetaCyc_GHJ1_1364_MONOMER or MetaCyc_GHJ1_2815_MONOMER | -
MNXR55878_i: 5-amino-6-(D-ribitylamino)uracil butanedionetransferase | H(+) + 6,7-dimethyl-8-(1-D-ribityl)lumazine + 2 H2O + phosphate <=> H(+) + 1-deoxy-L-glycero-tetrulose 4-phosphate + 5-amino-6-(D-ribitylamino)uracil | intracellular | 2.5.1.78, 2.5.1.9 | Celal_2765 or MetaCyc_GHJ1_2815_MONOMER | -
MNXR57281_i: CTP:riboflavin 5'-phosphotransferase | H(+) + CDP + flavin mononucleotide <=> riboflavin + CTP(3-) | intracellular | 2.7.1.161 | Celal_1899 | -
MNXR57056_i: GTP 8,9-hydrolase (phosphate-forming) | 3 H2O + GTP <=> 2 H(+) + 2-amino-5-formylamino-6-(1-D-ribosylamino)pyrimidin-4(3H)-one 5'-phosphate + 2 phosphate | intracellular | 3.5.4.29 | MetaCyc_GHJ1_2792_MONOMER or MetaCyc_GHJ1_2793_MONOMER | -

Genes: Celal_0158, Celal_3620, MetaCyc_GHJ1_162_MONOMER, MetaCyc_GHJ1_3678_MONOMER, Celal_3121, Celal_1899, MetaCyc_GHJ1_1923_MONOMER, MetaCyc_GHJ1_2792_MONOMER, MetaCyc_GHJ1_2793_MONOMER, Celal_4281, MetaCyc_GHJ1_4341_MONOMER, Celal_2765, MetaCyc_GHJ1_2815_MONOMER, Celal_1344, MetaCyc_GHJ1_1364_MONOMER, MetaCyc_GHJ1_3694_MONOMER